# Metabolic pathways - Staphylococcus aureus 08BA02176 (LA-MRSA) (part 3 of 6)
KEGG pathway saub01100
Organism: Staphylococcus aureus 08BA02176 (LA-MRSA) (Prokaryotes > Bacteria > Bacilli > Staphylococcus)
The steps and any description are KEGG's general ones. This genome's genes are matched to them by orthology.

UDP-L-FucNAc biosynthesis, UDP-GlcNAc => UDP-L-FucNAc (module M00923, complete in this genome)
2. UDP-2-acetamido-2,6-dideoxy-beta-L-arabino-hexos-4-ulose <=> UDP-2-acetamido-2,6-dideoxy-beta-L-lyxo-4-hexulose (R12553, EC 1.1.1.367). Catalysed by UDP-2-acetamido-2,6-beta-L-arabino-hexul-4-ose reductase: capF (C248_0143).
3. UDP-2-acetamido-2,6-dideoxy-beta-L-lyxo-4-hexulose <=> UDP-2-acetamido-2,6-dideoxy-beta-L-talose. UDP-2-acetamido-2,6-dideoxy-beta-L-lyxo-4-hexulose + NADPH + H+ <=> UDP-2-acetamido-2,6-dideoxy-beta-L-talose + NADP+ (R12552, EC 1.1.1.367). Catalysed by UDP-2-acetamido-2,6-beta-L-arabino-hexul-4-ose reductase: capF.
4. UDP-2-acetamido-2,6-dideoxy-beta-L-talose <=> UDP-N-acetyl-beta-L-fucosamine (R10676, EC 5.1.3.28). Catalysed by UDP-N-acetyl-L-fucosamine synthase: capG (C248_0144).

Proline metabolism (module M00972, complete in this genome)
1. L-Ornithine <=> L-Glutamate 5-semialdehyde. L-Ornithine + 2-Oxoglutarate <=> L-Glutamate 5-semialdehyde + L-Glutamate (R00667, EC 2.6.1.13). Catalysed by ornithine--oxo-acid transaminase: C248_0174, rocD (C248_0956).
2. L-Glutamate 5-semialdehyde <=> (S)-1-Pyrroline-5-carboxylate. L-Glutamate 5-semialdehyde <=> (S)-1-Pyrroline-5-carboxylate + H2O (R03314). Non-enzymatic.
3. (S)-1-Pyrroline-5-carboxylate <=> L-Proline. L-Proline + NAD+ <=> (S)-1-Pyrroline-5-carboxylate + NADH + H+ (R01248, EC 1.5.1.2). Catalysed by pyrroline-5-carboxylate reductase: C248_1543. Alternatively: L-Proline + NADP+ <=> (S)-1-Pyrroline-5-carboxylate + NADPH + H+ (R01251, EC 1.5.1.2). Catalysed by pyrroline-5-carboxylate reductase: C248_1543.
4. L-Proline <=> (S)-1-Pyrroline-5-carboxylate. L-Proline + Quinone <=> (S)-1-Pyrroline-5-carboxylate + Hydroquinone (R01253, EC 1.5.5.2). Catalysed by proline dehydrogenase: C248_1812.

Thiamine salvage pathway, HMP/HET => TMP (module M00899, complete in this genome)
1. 5-(2-Hydroxyethyl)-4-methylthiazole <=> 4-Methyl-5-(2-phosphooxyethyl)thiazole. ATP + 5-(2-Hydroxyethyl)-4-methylthiazole <=> ADP + 4-Methyl-5-(2-phosphooxyethyl)thiazole (R04448, EC 2.7.1.50). Catalysed by hydroxyethylthiazole kinase: thiM (C248_2105).
2. New starting compound: 4-Amino-5-hydroxymethyl-2-methylpyrimidine <=> 4-Amino-2-methyl-5-(phosphooxymethyl)pyrimidine. ATP + 4-Amino-5-hydroxymethyl-2-methylpyrimidine <=> ADP + 4-Amino-2-methyl-5-(phosphooxymethyl)pyrimidine (R03471, EC 2.7.1.49). Catalysed by hydroxymethylpyrimidine/phosphomethylpyrimidine kinase: thiD (C248_2106).
3. 4-Amino-2-methyl-5-(phosphooxymethyl)pyrimidine <=> 4-Amino-5-hydroxymethyl-2-methylpyrimidine diphosphate. ATP + 4-Amino-2-methyl-5-(phosphooxymethyl)pyrimidine <=> ADP + 4-Amino-5-hydroxymethyl-2-methylpyrimidine diphosphate (R04509, EC 2.7.4.7). Catalysed by hydroxymethylpyrimidine/phosphomethylpyrimidine kinase: thiD.
4. 4-Amino-5-hydroxymethyl-2-methylpyrimidine diphosphate + 4-Methyl-5-(2-phosphooxyethyl)thiazole <=> Thiamin monophosphate. 4-Amino-5-hydroxymethyl-2-methylpyrimidine diphosphate + 4-Methyl-5-(2-phosphooxyethyl)thiazole <=> Diphosphate + Thiamin monophosphate (R03223, EC 2.5.1.3). Catalysed by thiamine-phosphate pyrophosphorylase: thiE (C248_2104).

C10-C20 isoprenoid biosynthesis, bacteria (module M00364, complete in this genome)
1. Dimethylallyl diphosphate + Isopentenyl diphosphate <=> Geranyl diphosphate. Dimethylallyl diphosphate + Isopentenyl diphosphate <=> Diphosphate + Geranyl diphosphate (R01658, EC 2.5.1.1). Catalysed by geranylgeranyl diphosphate synthase, type II: C248_1564.
2. Geranyl diphosphate + Isopentenyl diphosphate <=> trans,trans-Farnesyl diphosphate. Geranyl diphosphate + Isopentenyl diphosphate <=> Diphosphate + trans,trans-Farnesyl diphosphate (R02003, EC 2.5.1.10). Catalysed by geranylgeranyl diphosphate synthase, type II: C248_1564.
3. trans,trans-Farnesyl diphosphate + Isopentenyl diphosphate <=> Geranylgeranyl diphosphate. trans,trans-Farnesyl diphosphate + Isopentenyl diphosphate <=> Diphosphate + Geranylgeranyl diphosphate (R02061, EC 2.5.1.29). Catalysed by geranylgeranyl diphosphate synthase, type II: C248_1564.

UDP-Glc biosynthesis, Glc => UDP-Glc (module M00549, complete in this genome)
1. alpha-D-Glucose <=> alpha-D-Glucose 6-phosphate. Reaction R01786 (glkA), as in step 1 of module M00001.
2. alpha-D-Glucose 6-phosphate <=> D-Glucose 1-phosphate. D-Glucose 1-phosphate <=> alpha-D-Glucose 6-phosphate (R00959, EC 5.4.2.2). Catalysed by phosphoglucomutase: C248_2548.
3. D-Glucose 1-phosphate <=> UDP-glucose. UTP + D-Glucose 1-phosphate <=> Diphosphate + UDP-glucose (R00289, EC 2.7.7.9). Catalysed by UTP--glucose-1-phosphate uridylyltransferase: gtaB (C248_2551).

Betaine biosynthesis, choline => betaine (module M00555, complete in this genome)
1. Choline <=> Betaine aldehyde. Choline + Acceptor <=> Betaine aldehyde + Reduced acceptor (R01025, EC 1.1.99.1). Catalysed by choline dehydrogenase: cudB (C248_2671).
2. Betaine aldehyde <=> Betaine. Betaine aldehyde + NAD+ + H2O <=> Betaine + NADH + 2 H+ (R02565, EC 1.2.1.8). Catalysed by betaine-aldehyde dehydrogenase: cudA (C248_2672). Alternatively: Betaine aldehyde + NADP+ + H2O <=> Betaine + NADPH + 2 H+ (R02566, EC 1.2.1.8). Catalysed by betaine-aldehyde dehydrogenase: cudA.

Pyruvate oxidation, pyruvate => acetyl-CoA (module M00307, complete in this genome)
1. Pyruvate + Thiamin diphosphate => 2-(alpha-Hydroxyethyl)thiamine diphosphate. Pyruvate + Thiamin diphosphate <=> 2-(alpha-Hydroxyethyl)thiamine diphosphate + CO2 (R00014, EC 1.2.4.1, 2.2.1.6). Catalysed by pyruvate dehydrogenase E1 component subunit alpha: pdhA (C248_1120); pyruvate dehydrogenase E1 component subunit beta: pdhB (C248_1121); acetolactate synthase I/II/III large subunit: ilvB, C248_2250; acetolactate synthase I/III small subunit: C248_2061.
2. 2-(alpha-Hydroxyethyl)thiamine diphosphate + Enzyme N6-(lipoyl)lysine <=> [Dihydrolipoyllysine-residue acetyltransferase] S-acetyldihydrolipoyllysine + Thiamin diphosphate (R03270, EC 1.2.4.1). Catalysed by pyruvate dehydrogenase E1 component subunit alpha: pdhA; pyruvate dehydrogenase E1 component subunit beta: pdhB.
3. [Dihydrolipoyllysine-residue acetyltransferase] S-acetyldihydrolipoyllysine => Acetyl-CoA + Enzyme N6-(dihydrolipoyl)lysine. Acetyl-CoA + Enzyme N6-(dihydrolipoyl)lysine <=> CoA + [Dihydrolipoyllysine-residue acetyltransferase] S-acetyldihydrolipoyllysine (R02569, EC 2.3.1.12). Catalysed by pyruvate dehydrogenase E2 component (dihydrolipoyllysine-residue acetyltransferase): pdhC (C248_1122).
- Alternative to steps 1-3: Pyruvate <=> Acetyl-CoA. Pyruvate + CoA + NAD+ <=> Acetyl-CoA + CO2 + NADH + H+ (R00209, EC 1.2.1.104). Catalysed by pyruvate dehydrogenase E1 component subunit alpha: pdhA; pyruvate dehydrogenase E1 component subunit beta: pdhB; dihydrolipoyl dehydrogenase: pdhD, bfmBC; pyruvate dehydrogenase E2 component (dihydrolipoyllysine-residue acetyltransferase): pdhC. Alternatively: 2 Reduced ferredoxin + Acetyl-CoA + CO2 + 2 H+ <=> 2 Oxidized ferredoxin + Pyruvate + CoA (R01196, EC 1.2.7.11). Catalysed by 2-oxoglutarate/2-oxoacid ferredoxin oxidoreductase subunit alpha: C248_1322; 2-oxoglutarate/2-oxoacid ferredoxin oxidoreductase subunit beta: C248_1323.
4. Enzyme N6-(dihydrolipoyl)lysine <=> Enzyme N6-(lipoyl)lysine. Reaction R07618 (pdhD, bfmBC), as in step 6 of module M00009.

Arginine biosynthesis, ornithine => arginine (module M00844, complete in this genome)
1. Carbamoyl phosphate + L-Ornithine <=> L-Citrulline. Carbamoyl phosphate + L-Ornithine <=> Orthophosphate + L-Citrulline (R01398, EC 2.1.3.3). Catalysed by ornithine carbamoyltransferase: otc (C248_1195), arcB (C248_2702).
2. L-Citrulline + L-Aspartate <=> N-(L-Arginino)succinate. ATP + L-Citrulline + L-Aspartate <=> AMP + Diphosphate + N-(L-Arginino)succinate (R01954, EC 6.3.4.5). Catalysed by argininosuccinate synthase: argG (C248_0962).
3. N-(L-Arginino)succinate <=> L-Arginine + Fumarate. N-(L-Arginino)succinate <=> Fumarate + L-Arginine (R01086, EC 4.3.2.1). Catalysed by argininosuccinate lyase: argH (C248_0961).

Staphyloferrin A biosynthesis, L-ornithine => staphyloferrin A (module M00876, complete in this genome)
1. L-Ornithine <=> D-Ornithine (R00672, EC 5.1.1.12). Catalysed by ornithine racemase: C248_2216.
2. D-Ornithine + Citrate <=> N5-Citryl-D-ornithine. D-Ornithine + Citrate + ATP <=> N5-Citryl-D-ornithine + AMP + Diphosphate (R12353, EC 6.3.2.58). Catalysed by D-ornithine---citrate ligase: C248_2219.
3. N5-Citryl-D-ornithine + Citrate <=> Staphyloferrin A. N5-Citryl-D-ornithine + Citrate + ATP <=> Staphyloferrin A + AMP + Diphosphate (R12354, EC 6.3.2.57). Catalysed by staphyloferrin A synthase: C248_2217.

Lipoic acid biosynthesis, animals and bacteria, octanoyl-ACP => dihydrolipoyl-H => dihydrolipoyl-E2 (module M00883, complete in this genome)
1. Octanoyl-[acp] <=> [Glycine cleavage system H]-N6-octanoyl-L-lysine. Octanoyl-[acp] + Glycine cleavage system H <=> [Glycine cleavage system H]-N6-octanoyl-L-lysine + Acyl-carrier protein (R12428, EC 2.3.1.181). Catalysed by lipoyl(octanoyl) transferase: C248_1575.
2. [Glycine cleavage system H]-N6-octanoyl-L-lysine <=> Dihydrolipoylprotein. [Glycine cleavage system H]-N6-octanoyl-L-lysine + [Fe-S] cluster scaffold protein carrying a [4Fe-4S]2+ cluster + 2 S-Adenosyl-L-methionine + 2 Reduced [2Fe-2S] ferredoxin + 8 H+ <=> Dihydrolipoylprotein + [Fe-S] cluster scaffold protein + 2 Hydrogen sulfide + 4 Fe2+ + 2 L-Methionine + 2 5'-Deoxyadenosine + 2 Oxidized [2Fe-2S] ferredoxin (R12424, EC 2.8.1.8). Catalysed by lipoyl synthase: lipA (C248_0924).
3. Dihydrolipoylprotein <=> Enzyme N6-(dihydrolipoyl)lysine. Dihydrolipoylprotein + Lipoyl-carrier protein E2 <=> Glycine cleavage system H + Enzyme N6-(dihydrolipoyl)lysine (R12432, EC 2.3.1.204). Catalysed by lipoyl-[GcvH]:protein N-lipoyltransferase: C248_0664.

Staphylopine biosynthesis, L-histidine => staphylopine (module M00949, complete in this genome)
1. L-Histidine <=> D-Histidine (R12313, EC 5.1.1.24). Catalysed by histidine racemase: C248_2520.
2. D-Histidine <=> (2S)-2-Amino-4-{[(1R)-1-carboxy-2-(1H-imidazol-4-yl)ethyl]amino}butanoate. S-Adenosyl-L-methionine + D-Histidine <=> (2S)-2-Amino-4-{[(1R)-1-carboxy-2-(1H-imidazol-4-yl)ethyl]amino}butanoate + 5'-Methylthioadenosine (R12341, EC 2.5.1.152). Catalysed by histidine 2-aminobutanoyltransferase: C248_2519.
3. (2S)-2-Amino-4-{[(1R)-1-carboxy-2-(1H-imidazol-4-yl)ethyl]amino}butanoate <=> Staphylopine. Staphylopine + NADP+ + H2O <=> (2S)-2-Amino-4-{[(1R)-1-carboxy-2-(1H-imidazol-4-yl)ethyl]amino}butanoate + Pyruvate + NADPH + H+ (R12237, EC 1.5.1.52). Catalysed by staphylopine/pseudopaline/yersinopine dehydrogenase: C248_2518.

Cysteine biosynthesis, serine => cysteine (module M00021, complete in this genome)
1. L-Serine <=> O-Acetyl-L-serine. L-Serine + Acetyl-CoA <=> O-Acetyl-L-serine + CoA (R00586, EC 2.3.1.30). Catalysed by serine O-acetyltransferase: cysE (C248_0602).
2. O-Acetyl-L-serine + Hydrogen sulfide <=> L-Cysteine. O-Acetyl-L-serine + Hydrogen sulfide <=> L-Cysteine + Acetate (R00897, EC 2.5.1.47). Catalysed by cysteine synthase: cysK (C248_0569).

Phosphate acetyltransferase-acetate kinase pathway, acetyl-CoA => acetate (module M00579, complete in this genome)
1. Acetyl-CoA <=> Acetyl phosphate. Acetyl-CoA + Orthophosphate <=> CoA + Acetyl phosphate (R00230, EC 2.3.1.8). Catalysed by phosphate acetyltransferase: pta (C248_0663).
2. Acetyl phosphate <=> Acetate. ATP + Acetate <=> ADP + Acetyl phosphate (R00315, EC 2.7.2.1). Catalysed by acetate kinase: ackA (C248_1752).

UDP-ManNAcA biosynthesis, UDP-GlcNAc => UDP-ManNAcA (module M01014, complete in this genome)
1. UDP-N-acetyl-alpha-D-glucosamine <=> UDP-N-acetyl-D-mannosamine (R00420, EC 5.1.3.14). Catalysed by UDP-N-acetylglucosamine 2-epimerase (non-hydrolysing): capP (C248_0153), mnaA (C248_2125).
2. UDP-N-acetyl-D-mannosamine <=> UDP-N-acetyl-D-mannosaminouronate. UDP-N-acetyl-D-mannosamine + 2 NAD+ + H2O <=> UDP-N-acetyl-D-mannosaminouronate + 2 NADH + 2 H+ (R03317, EC 1.1.1.336). Catalysed by UDP-N-acetyl-D-mannosaminuronic acid dehydrogenase: capO (C248_0152).

Histidine biosynthesis, PRPP => histidine (module M00026, partly present)
1. 5-Phospho-alpha-D-ribose 1-diphosphate <=> 1-(5-Phospho-D-ribosyl)-ATP. 1-(5-Phospho-D-ribosyl)-ATP + Diphosphate <=> ATP + 5-Phospho-alpha-D-ribose 1-diphosphate (R01071, EC 2.4.2.17). Catalysed by ATP phosphoribosyltransferase: hisG (C248_2748).
2. 1-(5-Phospho-D-ribosyl)-ATP <=> Phosphoribosyl-AMP. 1-(5-Phospho-D-ribosyl)-ATP + H2O <=> Phosphoribosyl-AMP + Diphosphate (R04035, EC 3.6.1.31). Catalysed by phosphoribosyl-AMP cyclohydrolase / phosphoribosyl-ATP pyrophosphohydrolase: hisIE (C248_2741).
3. Phosphoribosyl-AMP <=> 5-(5-Phospho-D-ribosylaminoformimino)-1-(5-phosphoribosyl)-imidazole-4-carboxamide. Phosphoribosyl-AMP + H2O <=> 5-(5-Phospho-D-ribosylaminoformimino)-1-(5-phosphoribosyl)-imidazole-4-carboxamide (R04037, EC 3.5.4.19). Catalysed by phosphoribosyl-AMP cyclohydrolase / phosphoribosyl-ATP pyrophosphohydrolase: hisIE.
4. 5-(5-Phospho-D-ribosylaminoformimino)-1-(5-phosphoribosyl)-imidazole-4-carboxamide <=> N-(5'-Phospho-D-1'-ribulosylformimino)-5-amino-1-(5''-phospho-D-ribosyl)-4-imidazolecarboxamide (R04640, EC 5.3.1.16). Catalysed by phosphoribosylformimino-5-aminoimidazole carboxamide ribotide isomerase: hisA (C248_2743).
5. N-(5'-Phospho-D-1'-ribulosylformimino)-5-amino-1-(5''-phospho-D-ribosyl)-4-imidazolecarboxamide <=> D-erythro-1-(Imidazol-4-yl)glycerol 3-phosphate. N-(5'-Phospho-D-1'-ribulosylformimino)-5-amino-1-(5''-phospho-D-ribosyl)-4-imidazolecarboxamide + L-Glutamine <=> D-erythro-1-(Imidazol-4-yl)glycerol 3-phosphate + 1-(5'-Phosphoribosyl)-5-amino-4-imidazolecarboxamide + L-Glutamate (R04558, EC 4.3.2.10). Catalysed by imidazole glycerol-phosphate synthase subunit HisF: hisF (C248_2742); imidazole glycerol-phosphate synthase subunit HisH: hisH (C248_2744).
6. D-erythro-1-(Imidazol-4-yl)glycerol 3-phosphate <=> 3-(Imidazol-4-yl)-2-oxopropyl phosphate. D-erythro-1-(Imidazol-4-yl)glycerol 3-phosphate <=> 3-(Imidazol-4-yl)-2-oxopropyl phosphate + H2O (R03457, EC 4.2.1.19). Catalysed by imidazoleglycerol-phosphate dehydratase: hisB (C248_2745).
7. 3-(Imidazol-4-yl)-2-oxopropyl phosphate <=> L-Histidinol phosphate. L-Histidinol phosphate + 2-Oxoglutarate <=> 3-(Imidazol-4-yl)-2-oxopropyl phosphate + L-Glutamate (R03243, EC 2.6.1.9). Catalysed by histidinol-phosphate aminotransferase: C248_0809, C248_2746.
8. L-Histidinol phosphate <=> L-Histidinol. Reaction R03013. No gene is listed for this step.
9. L-Histidinol <=> L-Histidinal. L-Histidinol + NAD+ <=> L-Histidinal + NADH + H+ (R03012, EC 1.1.1.23). Catalysed by histidinol dehydrogenase: hisD (C248_2747).
10. L-Histidinal <=> L-Histidine. L-Histidinal + H2O + NAD+ <=> L-Histidine + NADH + H+ (R01163, EC 1.1.1.23). Catalysed by histidinol dehydrogenase: hisD.

Heme biosynthesis, plants and bacteria, glutamate => heme (module M00121, partly present)
1. L-Glutamate <=> L-Glutamyl-tRNA(Glu). tRNA(Glu) + L-Glutamate + ATP <=> L-Glutamyl-tRNA(Glu) + Diphosphate + AMP (R05578, EC 6.1.1.24). Catalysed by nondiscriminating glutamyl-tRNA synthetase: gltX (C248_0600).
2. L-Glutamyl-tRNA(Glu) <=> (S)-4-Amino-5-oxopentanoate. Reaction R04109 (hemA), as in step 1 of module M00926.
3. (S)-4-Amino-5-oxopentanoate <=> 5-Aminolevulinate. Reaction R02272 (hemL, C248_1935), as in step 2 of module M00926.
4. 5-Aminolevulinate <=> Porphobilinogen. Reaction R00036 (hemB), as in step 3 of module M00926.
5. Porphobilinogen <=> Hydroxymethylbilane. Reaction R00084 (hemC), as in step 4 of module M00926.
6. Hydroxymethylbilane <=> Uroporphyrinogen III. Reaction R03165 (hemD), as in step 5 of module M00926.
7. Uroporphyrinogen III <=> Coproporphyrinogen III. Reaction R03197 (hemE), as in step 6 of module M00926.
8. Coproporphyrinogen III <=> Protoporphyrinogen IX. Reaction R03220 or R06895. No gene is listed for this step.
9. Protoporphyrinogen IX <=> Protoporphyrin. Protoporphyrinogen IX + 3 Oxygen <=> Protoporphyrin + 3 Hydrogen peroxide (R03222, EC 1.3.3.4). Catalysed by protoporphyrinogen/coproporphyrinogen III oxidase: hemY.
10. Protoporphyrin <=> Heme. Protoporphyrin + Fe2+ <=> Heme + 2 H+ (R00310, EC 4.98.1.1). Catalysed by protoporphyrin/coproporphyrin ferrochelatase: hemH.

Lysine biosynthesis, acetyl-DAP pathway, aspartate => lysine (module M00525, partly present)
1. L-Aspartate <=> 4-Phospho-L-aspartate. Reaction R00480 (C248_1361, lysC), as in step 1 of module M00017.
2. 4-Phospho-L-aspartate <=> L-Aspartate 4-semialdehyde. Reaction R02291 (asd), as in step 2 of module M00017.
3. L-Aspartate 4-semialdehyde <=> (2S,4S)-4-Hydroxy-2,3,4,5-tetrahydrodipicolinate. L-Aspartate 4-semialdehyde + Pyruvate <=> (2S,4S)-4-Hydroxy-2,3,4,5-tetrahydrodipicolinate + H2O (R10147, EC 4.3.3.7). Catalysed by 4-hydroxy-tetrahydrodipicolinate synthase: dapA (C248_1434).
4. (2S,4S)-4-Hydroxy-2,3,4,5-tetrahydrodipicolinate <=> 2,3,4,5-Tetrahydrodipicolinate. 2,3,4,5-Tetrahydrodipicolinate + NAD+ + H2O <=> (2S,4S)-4-Hydroxy-2,3,4,5-tetrahydrodipicolinate + NADH + H+ (R04198, EC 1.17.1.8). Catalysed by 4-hydroxy-tetrahydrodipicolinate reductase: dapB (C248_1435). Alternatively: 2,3,4,5-Tetrahydrodipicolinate + NADP+ + H2O <=> (2S,4S)-4-Hydroxy-2,3,4,5-tetrahydrodipicolinate + NADPH + H+ (R04199, EC 1.17.1.8). Catalysed by 4-hydroxy-tetrahydrodipicolinate reductase: dapB.
5. 2,3,4,5-Tetrahydrodipicolinate <=> N-Acetyl-L-2-amino-6-oxopimelate. 2,3,4,5-Tetrahydrodipicolinate + Acetyl-CoA + H2O <=> N-Acetyl-L-2-amino-6-oxopimelate + CoA (R04364, EC 2.3.1.89). Catalysed by tetrahydrodipicolinate N-acetyltransferase: dapD (C248_1436).
6. N-Acetyl-L-2-amino-6-oxopimelate <=> N6-Acetyl-LL-2,6-diaminoheptanedioate. N6-Acetyl-LL-2,6-diaminoheptanedioate + 2-Oxoglutarate <=> N-Acetyl-L-2-amino-6-oxopimelate + L-Glutamate (R04467, EC 2.6.1.-). Catalysed by aminotransferase: C248_1075.
7. N6-Acetyl-LL-2,6-diaminoheptanedioate <=> LL-2,6-Diaminoheptanedioate. Reaction R02733. No gene is listed for this step.
8. LL-2,6-Diaminoheptanedioate <=> meso-2,6-Diaminoheptanedioate. Reaction R02735. No gene is listed for this step.
9. meso-2,6-Diaminoheptanedioate <=> L-Lysine. meso-2,6-Diaminoheptanedioate <=> L-Lysine + CO2 (R00451, EC 4.1.1.20). Catalysed by diaminopimelate decarboxylase: lysA (C248_1439).

Pimeloyl-ACP biosynthesis, BioC-BioH pathway, malonyl-ACP => pimeloyl-ACP (module M00572, partly present)
1. Malonyl-[acyl-carrier protein] <=> Malonyl-[acp] methyl ester. Reaction R09543. No gene is listed for this step.
2. Malonyl-[acp] methyl ester <=> 3-Ketoglutaryl-[acp] methyl ester. Malonyl-[acp] methyl ester + Malonyl-[acyl-carrier protein] <=> 3-Ketoglutaryl-[acp] methyl ester + CO2 + Acyl-carrier protein (R10115, EC 2.3.1.179). Catalysed by 3-oxoacyl-[acyl-carrier-protein] synthase II: fabF.
3. 3-Ketoglutaryl-[acp] methyl ester <=> 3-Hydroxyglutaryl-[acp] methyl ester. 3-Ketoglutaryl-[acp] methyl ester + NADPH + H+ <=> 3-Hydroxyglutaryl-[acp] methyl ester + NADP+ (R10116, EC 1.1.1.100). Catalysed by 3-oxoacyl-[acyl-carrier protein] reductase: fabG, C248_1313.
4. 3-Hydroxyglutaryl-[acp] methyl ester <=> Enoylglutaryl-[acp] methyl ester. 3-Hydroxyglutaryl-[acp] methyl ester <=> Enoylglutaryl-[acp] methyl ester + H2O (R10117, EC 4.2.1.59). Catalysed by 3-hydroxyacyl-[acyl-carrier-protein] dehydratase: fabZ.
5. Enoylglutaryl-[acp] methyl ester <=> Glutaryl-[acp] methyl ester. Enoylglutaryl-[acp] methyl ester + NADPH + H+ <=> Glutaryl-[acp] methyl ester + NADP+ (R10118, EC 1.3.1.10). Catalysed by enoyl-[acyl-carrier protein] reductase I: fabI.
6. Glutaryl-[acp] methyl ester <=> 3-Ketopimeloyl-[acp] methyl ester. Glutaryl-[acp] methyl ester + Malonyl-[acyl-carrier protein] <=> 3-Ketopimeloyl-[acp] methyl ester + CO2 + Acyl-carrier protein (R10119, EC 2.3.1.179). Catalysed by 3-oxoacyl-[acyl-carrier-protein] synthase II: fabF.
7. 3-Ketopimeloyl-[acp] methyl ester <=> 3-Hydroxypimeloyl-[acp] methyl ester. 3-Ketopimeloyl-[acp] methyl ester + NADPH + H+ <=> 3-Hydroxypimeloyl-[acp] methyl ester + NADP+ (R10120, EC 1.1.1.100). Catalysed by 3-oxoacyl-[acyl-carrier protein] reductase: fabG, C248_1313.
8. 3-Hydroxypimeloyl-[acp] methyl ester <=> Enoylpimeloyl-[acp] methyl ester. 3-Hydroxypimeloyl-[acp] methyl ester <=> Enoylpimeloyl-[acp] methyl ester + H2O (R10121, EC 4.2.1.59). Catalysed by 3-hydroxyacyl-[acyl-carrier-protein] dehydratase: fabZ.
9. Enoylpimeloyl-[acp] methyl ester <=> Pimeloyl-[acyl-carrier protein] methyl ester. Enoylpimeloyl-[acp] methyl ester + NADPH + H+ <=> Pimeloyl-[acyl-carrier protein] methyl ester + NADP+ (R10122, EC 1.3.1.10). Catalysed by enoyl-[acyl-carrier protein] reductase I: fabI.
10. Pimeloyl-[acyl-carrier protein] methyl ester <=> Pimeloyl-[acyl-carrier protein]. Reaction R09725. No gene is listed for this step.

Siroheme biosynthesis, glutamyl-tRNA => siroheme (module M00846, partly present)
1. L-Glutamyl-tRNA(Glu) <=> (S)-4-Amino-5-oxopentanoate. Reaction R04109 (hemA), as in step 1 of module M00926.
2. (S)-4-Amino-5-oxopentanoate <=> 5-Aminolevulinate. Reaction R02272 (hemL, C248_1935), as in step 2 of module M00926.
3. 5-Aminolevulinate <=> Porphobilinogen. Reaction R00036 (hemB), as in step 3 of module M00926.
4. Porphobilinogen <=> Hydroxymethylbilane. Reaction R00084 (hemC), as in step 4 of module M00926.
5. Hydroxymethylbilane <=> Uroporphyrinogen III. Reaction R03165 (hemD), as in step 5 of module M00926.
6. Uroporphyrinogen III <=> Precorrin 2. 2 S-Adenosyl-L-methionine + Uroporphyrinogen III <=> 2 S-Adenosyl-L-homocysteine + Precorrin 2 (R03194, EC 2.1.1.107). Catalysed by uroporphyrin-III C-methyltransferase: C248_2445.
7. Precorrin 2 <=> Sirohydrochlorin. Precorrin 2 + NAD+ <=> Sirohydrochlorin + NADH + H+ (R03947, EC 1.3.1.76). Catalysed by precorrin-2 dehydrogenase: C248_2682.
8. Sirohydrochlorin <=> Siroheme. Reaction R02864. No gene is listed for this step.

De novo pyrimidine biosynthesis, glutamine (+ PRPP) => UMP (module M00051, partly present)
1. L-Glutamine <=> Carbamoyl phosphate. 2 ATP + L-Glutamine + HCO3- + H2O <=> 2 ADP + Orthophosphate + L-Glutamate + Carbamoyl phosphate (R00575, EC 6.3.5.5). Catalysed by carbamoyl-phosphate synthase large subunit: pyrAB (C248_1232); carbamoyl-phosphate synthase small subunit: pyrAA (C248_1231).
2. Carbamoyl phosphate <=> N-Carbamoyl-L-aspartate. Carbamoyl phosphate + L-Aspartate <=> Orthophosphate + N-Carbamoyl-L-aspartate (R01397, EC 2.1.3.2). Catalysed by aspartate carbamoyltransferase catalytic subunit: pyrB (C248_1229).
3. N-Carbamoyl-L-aspartate <=> (S)-Dihydroorotate. (S)-Dihydroorotate + H2O <=> N-Carbamoyl-L-aspartate (R01993, EC 3.5.2.3). Catalysed by dihydroorotase: pyrC (C248_1230).
4. (S)-Dihydroorotate <=> Orotate. (S)-Dihydroorotate + Fumarate <=> Orotate + Succinate (R01867, EC 1.3.98.1). Catalysed by dihydroorotate dehydrogenase (fumarate): C248_2650.
5. Orotate + 5-Phospho-alpha-D-ribose 1-diphosphate <=> Orotidine 5'-phosphate. Orotidine 5'-phosphate + Diphosphate <=> Orotate + 5-Phospho-alpha-D-ribose 1-diphosphate (R01870, EC 2.4.2.10). Catalysed by orotate phosphoribosyltransferase: pyrE (C248_1234).
6. Orotidine 5'-phosphate <=> UMP. Orotidine 5'-phosphate <=> UMP + CO2 (R00965, EC 4.1.1.23). Catalysed by orotidine-5'-phosphate decarboxylase: pyrF (C248_1233).

C5 isoprenoid biosynthesis, mevalonate pathway (module M00095, partly present)
1. Acetyl-CoA <=> Acetoacetyl-CoA. 2 Acetyl-CoA <=> CoA + Acetoacetyl-CoA (R00238, EC 2.3.1.16, 2.3.1.9). Catalysed by acetyl-CoA C-acetyltransferase: thl (C248_0409), C248_0651; acetyl-CoA acyltransferase: fadA (C248_0215).
2. Acetoacetyl-CoA + Acetyl-CoA <=> (S)-3-Hydroxy-3-methylglutaryl-CoA. (S)-3-Hydroxy-3-methylglutaryl-CoA + CoA <=> Acetyl-CoA + H2O + Acetoacetyl-CoA (R01978, EC 2.3.3.10). Catalysed by hydroxymethylglutaryl-CoA synthase: mvaS (C248_2603).
3. (S)-3-Hydroxy-3-methylglutaryl-CoA <=> (R)-Mevalonate. Reaction R02082. No gene is listed for this step.
4. (R)-Mevalonate <=> (R)-5-Phosphomevalonate. ATP + (R)-Mevalonate <=> ADP + (R)-5-Phosphomevalonate (R02245, EC 2.7.1.36). Catalysed by mevalonate kinase: mvaK1 (C248_0665).
5. (R)-5-Phosphomevalonate <=> (R)-5-Diphosphomevalonate. ATP + (R)-5-Phosphomevalonate <=> ADP + (R)-5-Diphosphomevalonate (R03245, EC 2.7.4.2). Catalysed by phosphomevalonate kinase: mvaK2 (C248_0667).
6. (R)-5-Diphosphomevalonate <=> Isopentenyl diphosphate. ATP + (R)-5-Diphosphomevalonate <=> ADP + Orthophosphate + Isopentenyl diphosphate + CO2 (R01121, EC 4.1.1.33). Catalysed by diphosphomevalonate decarboxylase: mvaD (C248_0666).
7. Isopentenyl diphosphate <=> Dimethylallyl diphosphate (R01123, EC 5.3.3.2). Catalysed by isopentenyl-diphosphate Delta-isomerase: fni (C248_2389).

Cysteine biosynthesis, methionine => cysteine (module M00609, partly present)
1. L-Methionine <=> S-Adenosyl-L-methionine. Orthophosphate + Diphosphate + S-Adenosyl-L-methionine <=> ATP + L-Methionine + H2O (R00177, EC 2.5.1.6). Catalysed by S-adenosylmethionine synthetase: C248_1834.
2. S-Adenosyl-L-methionine <=> S-Adenosyl-L-homocysteine. Reaction R10404. No gene is listed for this step.
3. S-Adenosyl-L-homocysteine <=> S-Ribosyl-L-homocysteine. S-Adenosyl-L-homocysteine + H2O <=> S-Ribosyl-L-homocysteine + Adenine (R00194, EC 3.2.2.9). Catalysed by adenosylhomocysteine nucleosidase: pfs (C248_1641).
4. S-Ribosyl-L-homocysteine <=> L-Homocysteine. S-Ribosyl-L-homocysteine <=> (S)-4,5-Dihydroxypentane-2,3-dione + L-Homocysteine (R01291, EC 4.4.1.21). Catalysed by S-ribosylhomocysteine lyase: luxS (C248_2149).
5. L-Homocysteine <=> L-Cystathionine. O-Acetyl-L-serine + L-Homocysteine <=> L-Cystathionine + Acetate (R10305, EC 2.5.1.134). Catalysed by cystathionine beta-synthase (O-acetyl-L-serine): C248_0509.
6. L-Cystathionine <=> L-Cysteine. L-Cystathionine + H2O <=> L-Cysteine + Ammonia + 2-Oxobutanoate (R01001, EC 4.4.1.1). Catalysed by cystathionine gamma-lyase / homocysteine desulfhydrase: C248_0510.

Pyrimidine deoxyribonucleotide biosynthesis, UDP => dTTP (module M00938, partly present)
1. UDP <=> dUDP. Reaction R02018 (nrdE, rir2), as in step 7 of module M00053.
2. dUDP <=> dUTP. Reaction R02331 (ndk), as in step 8 of module M00053.
3. dUTP <=> dUMP. Reaction R02100. No gene is listed for this step.
4. dUMP <=> dTMP. dUMP + 5,10-Methylenetetrahydrofolate <=> Dihydrofolate + dTMP (R02101, EC 2.1.1.45). Catalysed by thymidylate synthase: thyA (C248_1467).
5. dTMP <=> dTDP. ATP + dTMP <=> ADP + dTDP (R02094, EC 2.7.4.9). Catalysed by dTMP kinase: tmk (C248_0536).
6. dTDP <=> dTTP. ATP + dTDP <=> ADP + dTTP (R02093, EC 2.7.4.6). Catalysed by nucleoside-diphosphate kinase: ndk.

Methylcitrate cycle (module M00982, partly present)
1. Oxaloacetate + Propanoyl-CoA <=> 2-Methylcitrate. 2-Methylcitrate + CoA <=> Propanoyl-CoA + Oxaloacetate + H2O (R00931, EC 2.3.3.5). Catalysed by 2-methylcitrate synthase: citZ.
2. 2-Methylcitrate <=> 2-Methyl-trans-aconitate. Reaction R11263. No gene is listed for this step.
3. 2-Methyl-trans-aconitate <=> (Z)-But-2-ene-1,2,3-tricarboxylate. Reaction R11264. No gene is listed for this step.
4. (Z)-But-2-ene-1,2,3-tricarboxylate <=> (2S,3R)-3-Hydroxybutane-1,2,3-tricarboxylate. (2S,3R)-3-Hydroxybutane-1,2,3-tricarboxylate <=> (Z)-But-2-ene-1,2,3-tricarboxylate + H2O (R04425, EC 4.2.1.99). Catalysed by aconitate hydratase A / 2-methylisocitrate dehydratase: citB.
5. (2S,3R)-3-Hydroxybutane-1,2,3-tricarboxylate <=> Succinate. Reaction R00409. No gene is listed for this step.
6. Succinate <=> Fumarate. Reaction R02164 (sdhA, sdhB, sdhC), as in step 8 of module M00009.
7. Fumarate <=> (S)-Malate. Reaction R01082 (citG), as in step 9 of module M00009.
8. (S)-Malate <=> Oxaloacetate. Reaction R00361 (mqo1, mqo2), as in step 10 of module M00009.

Ornithine biosynthesis, glutamate => ornithine (module M00028, partly present)
1. L-Glutamate <=> N-Acetyl-L-glutamate. Acetyl-CoA + L-Glutamate <=> CoA + N-Acetyl-L-glutamate (R00259, EC 2.3.1.1). Catalysed by glutamate N-acetyltransferase / amino-acid N-acetyltransferase: argJ (C248_0172).
2. N-Acetyl-L-glutamate <=> N-Acetyl-L-glutamate 5-phosphate. ATP + N-Acetyl-L-glutamate <=> ADP + N-Acetyl-L-glutamate 5-phosphate (R02649, EC 2.7.2.8). Catalysed by acetylglutamate kinase: C248_0171.
3. N-Acetyl-L-glutamate 5-phosphate <=> N-Acetyl-L-glutamate 5-semialdehyde. N-Acetyl-L-glutamate 5-semialdehyde + Orthophosphate + NADP+ <=> N-Acetyl-L-glutamate 5-phosphate + NADPH + H+ (R03443, EC 1.2.1.38). Catalysed by N-acetyl-gamma-glutamyl-phosphate reductase: argC (C248_0173).
4. N-Acetyl-L-glutamate 5-semialdehyde <=> N-Acetylornithine. Reaction R02283. No gene is listed for this step.
5. N-Acetylornithine <=> L-Ornithine. N-Acetylornithine + L-Glutamate <=> L-Ornithine + N-Acetyl-L-glutamate (R02282, EC 2.3.1.35). Catalysed by glutamate N-acetyltransferase / amino-acid N-acetyltransferase: argJ.

Phenylalanine biosynthesis, chorismate => phenylpyruvate => phenylalanine (module M00024, partly present)
1. Chorismate <=> Prephenate (R01715, EC 5.4.99.5). Catalysed by chorismate mutase: C248_1686; 3-deoxy-7-phosphoheptulonate synthase / chorismate mutase: C248_1782.
2. Prephenate <=> Phenylpyruvate. Prephenate <=> Phenylpyruvate + H2O + CO2 (R01373, EC 4.2.1.51). Catalysed by prephenate dehydratase: C248_1991.
3. Phenylpyruvate <=> L-Phenylalanine. L-Phenylalanine + 2-Oxoglutarate <=> Phenylpyruvate + L-Glutamate (R00694, EC 2.6.1.9). Catalysed by histidinol-phosphate aminotransferase: C248_0809, C248_2746.

Tyrosine biosynthesis, chorismate => HPP => tyrosine (module M00025, partly present)
1. Chorismate <=> Prephenate. Reaction R01715 (C248_1686, C248_1782), as in step 1 of module M00024.
2. Prephenate <=> 3-(4-Hydroxyphenyl)pyruvate. Prephenate + NAD+ <=> 3-(4-Hydroxyphenyl)pyruvate + CO2 + NADH + H+ (R01728, EC 1.3.1.12). Catalysed by prephenate dehydrogenase: tyrA (C248_1403).
3. 3-(4-Hydroxyphenyl)pyruvate <=> L-Tyrosine. L-Tyrosine + 2-Oxoglutarate <=> 3-(4-Hydroxyphenyl)pyruvate + L-Glutamate (R00734, EC 2.6.1.9). Catalysed by histidinol-phosphate aminotransferase: C248_0809, C248_2746.

Isoleucine biosynthesis, pyruvate => 2-oxobutanoate (module M00535, partly present)
1. Pyruvate <=> (R)-2-Methylmalate. Reaction R07399. No gene is listed for this step.
2. (R)-2-Methylmalate <=> 2-Methylmaleate. (R)-2-Methylmalate <=> 2-Methylmaleate + H2O (R03896, EC 4.2.1.35). Catalysed by 3-isopropylmalate/(R)-2-methylmalate dehydratase large subunit: leuC; 3-isopropylmalate/(R)-2-methylmalate dehydratase small subunit: leuD.
3. 2-Methylmaleate <=> D-erythro-3-Methylmalate. 2-Methylmaleate + H2O <=> D-erythro-3-Methylmalate (R03898, EC 4.2.1.35). Catalysed by 3-isopropylmalate/(R)-2-methylmalate dehydratase large subunit: leuC; 3-isopropylmalate/(R)-2-methylmalate dehydratase small subunit: leuD.
4. D-erythro-3-Methylmalate <=> 2-Oxobutanoate. 2-Oxobutanoate + CO2 + NADH + H+ <=> D-erythro-3-Methylmalate + NAD+ (R00994, EC 1.1.1.85). Catalysed by 3-isopropylmalate dehydrogenase: leuB.

Assimilatory nitrate reduction, nitrate => ammonia (module M00531, partly present)
1. Nitrate <=> Nitrite. Nitrite + Acceptor + H2O <=> Nitrate + Reduced acceptor (R00798, EC 1.7.99.-). Catalysed by nitrate reductase / nitrite oxidoreductase, alpha subunit: narG (C248_2444); nitrate reductase / nitrite oxidoreductase, beta subunit: narH (C248_2443); nitrate reductase gamma subunit: narI (C248_2441).
2. Nitrite <=> Ammonia. Ammonia + 3 NAD+ + 2 H2O <=> Nitrite + 3 NADH + 3 H+ (R00787, EC 1.7.1.4). Catalysed by nitrite reductase [NAD(P)H] small subunit: nasE (C248_2446); nitrite reductase [NAD(P)H] large subunit: nasD (C248_2447). Alternatively: Ammonia + 3 NADP+ + 2 H2O <=> Nitrite + 3 NADPH + 3 H+ (R00789, EC 1.7.1.4). Catalysed by nitrite reductase [NAD(P)H] small subunit: nasE; nitrite reductase [NAD(P)H] large subunit: nasD.

Acylglycerol degradation (module M00098, partly present)
1. Triacylglycerol <=> 1,2-Diacyl-sn-glycerol. Triacylglycerol + H2O <=> 1,2-Diacyl-sn-glycerol + Fatty acid (R02250, EC 3.1.1.3). Catalysed by triacylglycerol lipase: lip (C248_2739).
2. 1,2-Diacyl-sn-glycerol <=> 1-Acylglycerol. 1,2-Diacyl-sn-glycerol + H2O <=> 1-Acylglycerol + Fatty acid (R02687, EC 3.1.1.3). Catalysed by triacylglycerol lipase: lip.
3. 1-Acylglycerol <=> Glycerol. Reaction R01351. No gene is listed for this step.

Galactose degradation, Leloir pathway, galactose => alpha-D-glucose-1P (module M00632, partly present)
1. D-Galactose <=> alpha-D-Galactose (R10619, EC 5.1.3.3). Catalysed by aldose 1-epimerase: C248_2381.
2. alpha-D-Galactose <=> alpha-D-Galactose 1-phosphate. Reaction R01092. No gene is listed for this step.
3. alpha-D-Galactose 1-phosphate + UDP-glucose <=> UDP-alpha-D-galactose + D-Glucose 1-phosphate. Reaction R00955. No gene is listed for this step.
